Sulfur relay system - Wolbachia endosymbiont of Chrysomya megacephala
KEGG pathway wem04122
Organism: Wolbachia endosymbiont of Chrysomya megacephala (Prokaryotes > Bacteria > Alphaproteobacteria > Wolbachia)
The steps and any description are KEGG's general ones. This genome's genes are matched to them by orthology.
Class: Genetic Information Processing > Folding, sorting and degradation

Ubiquitin and ubiquitin-like proteins (Ubls) are signalling messengers that control many cellular functions, such as cell proliferation, apoptosis, and DNA repair. It is suggested that Ub-protein modification evolved from prokaryotic sulfurtransfer systems. Molybdenum cofactor (Moco) and thiamin are sulfur-containing cofactors whose biosynthesis includes a key sulfur transfer step that uses unique sulfur carrier proteins, MoaD and ThiS. Ubiquitin, MoaD, and ThiS are all structurally related proteins whose C-termini are activated through adenylation by homologous E1-like enzymes. s2T biosynthesis may share similar chemistry with Moco and thiamin synthesis. In Saccharomyces cerevisiae, Urm1 and Uba4 function as part of a ubl protein conjugation system, though they have sequence homology to bacterial sulfur-transfer enzymes and the ability to function in sulfur transfer.

## Genes
  CAI20_01490: aminotransferase class V [K04487; EC 2.8.1.7]
  CAI20_01630: IscS subfamily cysteine desulfurase [K04487; EC 2.8.1.7]
  CAI20_01380: tRNA 2-thiouridine(34) synthase MnmA [K00566; EC 2.8.1.13]
